A KEGG organism pathway
Organism: Nicotiana tomentosiformis (Eukaryotes > Plants > Eudicots > Nightshade family) (part 2 of 12)
Genes are placed on KEGG's reference pathway by orthology. The organism may not use every step.

Reaction sequence 6:
(6) D-Fructose 1,6-bisphosphate <=> D-Fructose 6-phosphate. D-Fructose 1,6-bisphosphate + H2O <=> D-Fructose 6-phosphate + Orthophosphate (R00762, EC 3.1.3.11). Catalysed by fructose-1,6-bisphosphatase I: 104090701, 104100712, 104101614, 104113724, 104116958, 104116960.
(7) D-Fructose 6-phosphate + D-Glyceraldehyde 3-phosphate <=> D-Erythrose 4-phosphate + D-Xylulose 5-phosphate (R01067, EC 2.2.1.1). Catalysed by transketolase: 104088787, 104092676.
(8) D-Erythrose 4-phosphate + Glycerone phosphate <=> Sedoheptulose 1,7-bisphosphate. Sedoheptulose 1,7-bisphosphate <=> Glycerone phosphate + D-Erythrose 4-phosphate (R01829, EC 4.1.2.13). Catalysed by fructose-bisphosphate aldolase, class I: 104089017, 104089863, 104095422, 104106960, 104110146, 104112681, 104113388, 104121119.
(9) From the product of step 7: D-Erythrose 4-phosphate + D-Fructose 6-phosphate <=> Sedoheptulose 7-phosphate + D-Glyceraldehyde 3-phosphate. Sedoheptulose 7-phosphate + D-Glyceraldehyde 3-phosphate <=> D-Erythrose 4-phosphate + D-Fructose 6-phosphate (R08575, EC 2.2.1.2). Catalysed by transaldolase: 104117284, 104118307.
(10) From the product of step 8: Sedoheptulose 1,7-bisphosphate <=> Sedoheptulose 7-phosphate. Sedoheptulose 1,7-bisphosphate + H2O <=> Sedoheptulose 7-phosphate + Orthophosphate (R01845, EC 3.1.3.37). Catalysed by sedoheptulose-bisphosphatase: 104087606, 104114109.
(11) Sedoheptulose 7-phosphate + D-Glyceraldehyde 3-phosphate <=> D-Ribose 5-phosphate + D-Xylulose 5-phosphate (R01641, EC 2.2.1.1). Catalysed by transketolase: 104088787, 104092676.
(12) D-Ribose 5-phosphate <=> D-Ribulose 5-phosphate (R01056, EC 5.3.1.6). Catalysed by ribose 5-phosphate isomerase A: 104097852, 104101606, 104103793, 104118540.
(13) From the product of step 11: D-Xylulose 5-phosphate <=> D-Ribulose 5-phosphate. D-Ribulose 5-phosphate <=> D-Xylulose 5-phosphate (R01529, EC 5.1.3.1). Catalysed by ribulose-phosphate 3-epimerase: 104094477, 104108945.
(14) D-Ribulose 5-phosphate <=> D-Ribulose 1,5-bisphosphate. ATP + D-Ribulose 5-phosphate <=> ADP + D-Ribulose 1,5-bisphosphate (R01523, EC 2.7.1.19). Catalysed by phosphoribulokinase: 104102899, 104106340, 104117051.

Reaction sequence 7 (genes listed for only part of it):
(1) L-Phenylalanine <=> trans-Cinnamate. L-Phenylalanine <=> trans-Cinnamate + Ammonia (R00697, EC 4.3.1.24). Catalysed by phenylalanine ammonia-lyase: 104092690, 104100767, 104116279, 104119303.
(2) trans-Cinnamate <=> 4-Coumarate. trans-Cinnamate + [Reduced NADPH---hemoprotein reductase] + Oxygen <=> 4-Coumarate + [Oxidized NADPH---hemoprotein reductase] + H2O (R02253, EC 1.14.14.91). Catalysed by trans-cinnamate 4-monooxygenase: 104097044, 104101351, 104110622.
(3) New starting compound: L-Tyrosine <=> 4-Coumarate. Reaction R00737. No gene is listed for this step.
(4) 4-Coumarate <=> p-Coumaroyl-CoA. ATP + 4-Coumarate + CoA <=> AMP + Diphosphate + p-Coumaroyl-CoA (R01616, EC 6.2.1.12). Catalysed by 4-coumarate--CoA ligase: 104091892, 104098370, 104098635, 104101623, 104103518, 104107247, 104110418, 104111197, 104117423, 104118040, 104120297.
(5) p-Coumaroyl-CoA <=> 4-Hydroxycinnamyl aldehyde. 4-Hydroxycinnamyl aldehyde + CoA + NADP+ <=> p-Coumaroyl-CoA + NADPH + H+ (R01615, EC 1.2.1.44). Catalysed by cinnamoyl-CoA reductase: 104090926, 104121164.
(6) 4-Hydroxycinnamyl aldehyde <=> 4-Coumaryl alcohol. 4-Hydroxycinnamyl aldehyde + NADPH + H+ <=> 4-Coumaryl alcohol + NADP+ (R07437, EC 1.1.1.195). Catalysed by cinnamyl-alcohol dehydrogenase: 104086590, 104092443, 104114354, 104119462; cinnamyl-alcohol dehydrogenase: 104106576, 104115234, 104117760.
(7) From the product of step 4: p-Coumaroyl-CoA <=> 4-Coumaroylshikimate. p-Coumaroyl-CoA + Shikimate <=> CoA + 4-Coumaroylshikimate (R02416, EC 2.3.1.133). Catalysed by shikimate O-hydroxycinnamoyltransferase: 104097590, 104098930, 104101077, 104101120, 104104372, 104104751, 104106456, 104106633, 104107206, 104108383, 104108722, 104108723, 104110116, 104112495, 104115385, 104116773, 104117432, 104118516, 104118713, 104118720, 104120177, 104121327.
(8) 4-Coumaroylshikimate <=> 5-O-Caffeoylshikimic acid. 4-Coumaroylshikimate + [Reduced NADPH---hemoprotein reductase] + Oxygen <=> 5-O-Caffeoylshikimic acid + [Oxidized NADPH---hemoprotein reductase] + H2O (R06582, EC 1.14.14.96). Catalysed by 5-O-(4-coumaroyl)-D-quinate 3'-monooxygenase: 104088297, 104092594, 104112912, 104119156.
(9) 5-O-Caffeoylshikimic acid <=> Caffeoyl-CoA. 5-O-Caffeoylshikimic acid + CoA <=> Caffeoyl-CoA + Shikimate (R07433, EC 2.3.1.133). Catalysed by shikimate O-hydroxycinnamoyltransferase: 104097590, 104098930, 104101077, 104101120, 104104372, 104104751, 104106456, 104106633, 104107206, 104108383, 104108722, 104108723, 104110116, 104112495, 104115385, 104116773, 104117432, 104118516, 104118713, 104118720, 104120177, 104121327.
(10) Caffeoyl-CoA <=> Feruloyl-CoA. S-Adenosyl-L-methionine + Caffeoyl-CoA <=> S-Adenosyl-L-homocysteine + Feruloyl-CoA (R01942, EC 2.1.1.104). Catalysed by caffeoyl-CoA O-methyltransferase: 104094412, 104095631, 104098960, 104098961, 104099503, 104113520.
(11) Feruloyl-CoA <=> Coniferyl aldehyde. Coniferyl aldehyde + CoA + NADP+ <=> Feruloyl-CoA + NADPH + H+ (R02193, EC 1.2.1.44). Catalysed by cinnamoyl-CoA reductase: 104090926, 104121164.
(12) Coniferyl aldehyde <=> Coniferyl alcohol. Coniferyl alcohol + NADP+ <=> Coniferyl aldehyde + NADPH + H+ (R02593, EC 1.1.1.195). Catalysed by cinnamyl-alcohol dehydrogenase: 104086590, 104092443, 104114354, 104119462; cinnamyl-alcohol dehydrogenase: 104106576, 104115234, 104117760.
(13) From the product of step 11: Coniferyl aldehyde <=> 5-Hydroxyconiferaldehyde. Coniferyl aldehyde + NADPH + H+ + Oxygen <=> 5-Hydroxyconiferaldehyde + NADP+ + H2O (R06572, EC 1.14.13.-). Catalysed by ferulate-5-hydroxylase: 104086195, 104109108.
(14) 5-Hydroxyconiferaldehyde <=> Sinapoyl aldehyde. 5-Hydroxyconiferaldehyde + S-Adenosyl-L-methionine <=> Sinapoyl aldehyde + S-Adenosyl-L-homocysteine (R06576, EC 2.1.1.68). Catalysed by caffeic acid 3-O-methyltransferase / acetylserotonin O-methyltransferase / flavone 3'-O-methyltransferase: 104093759, 104102219, 104112840, 104113085.
(15) Sinapoyl aldehyde <=> Sinapyl alcohol. Sinapyl alcohol + NADP+ <=> Sinapoyl aldehyde + NADPH + H+ (R03918, EC 1.1.1.195). Catalysed by cinnamyl-alcohol dehydrogenase: 104086590, 104092443, 104114354, 104119462; cinnamyl-alcohol dehydrogenase: 104106576, 104115234, 104117760.

Reaction sequence 8:
(1) Phytyl diphosphate + Homogentisate <=> 2-Methyl-6-phytylquinol. Phytyl diphosphate + Homogentisate <=> 2-Methyl-6-phytylquinol + Diphosphate + CO2 (R07500, EC 2.5.1.115). Catalysed by homogentisate phytyltransferase / homogentisate geranylgeranyltransferase: 104111194, 104113048.
(2) 2-Methyl-6-phytylquinol <=> 2,3-Dimethyl-5-phytylquinol. 2-Methyl-6-phytylquinol + S-Adenosyl-L-methionine <=> 2,3-Dimethyl-5-phytylquinol + S-Adenosyl-L-homocysteine (R07501, EC 2.1.1.295). Catalysed by MPBQ/MSBQ methyltransferase: 104092670, 104096486.
(3) 2,3-Dimethyl-5-phytylquinol <=> gamma-Tocopherol (R07502, EC 5.5.1.24). Catalysed by tocopherol cyclase: 104098970.
(4) gamma-Tocopherol <=> alpha-Tocopherol. S-Adenosyl-L-methionine + gamma-Tocopherol <=> S-Adenosyl-L-homocysteine + alpha-Tocopherol (R07236, EC 2.1.1.95). Catalysed by tocopherol O-methyltransferase: 104111647.
(5) From the product of step 1: 2-Methyl-6-phytylquinol <=> delta-Tocopherol (R07503, EC 5.5.1.24). Catalysed by tocopherol cyclase: 104098970.
(6) delta-Tocopherol <=> beta-Tocopherol. delta-Tocopherol + S-Adenosyl-L-methionine <=> beta-Tocopherol + S-Adenosyl-L-homocysteine (R07504, EC 2.1.1.95). Catalysed by tocopherol O-methyltransferase: 104111647.
(7) From the substrate of step 1: Geranylgeranyl diphosphate + Homogentisate <=> 6-Geranylgeranyl-2-methylbenzene-1,4-diol. Geranylgeranyl diphosphate + Homogentisate <=> Diphosphate + 6-Geranylgeranyl-2-methylbenzene-1,4-diol + CO2 (R10708, EC 2.5.1.116). Catalysed by homogentisate phytyltransferase / homogentisate geranylgeranyltransferase: 104111194, 104113048.
(8) 6-Geranylgeranyl-2-methylbenzene-1,4-diol <=> 6-Geranylgeranyl-2,3-dimethylbenzene-1,4-diol. S-Adenosyl-L-methionine + 6-Geranylgeranyl-2-methylbenzene-1,4-diol <=> S-Adenosyl-L-homocysteine + 6-Geranylgeranyl-2,3-dimethylbenzene-1,4-diol (R10710, EC 2.1.1.295). Catalysed by MPBQ/MSBQ methyltransferase: 104092670, 104096486.
(9) 6-Geranylgeranyl-2,3-dimethylbenzene-1,4-diol <=> gamma-Tocotrienol. gamma-Tocotrienol <=> 6-Geranylgeranyl-2,3-dimethylbenzene-1,4-diol (R10624, EC 5.5.1.24). Catalysed by tocopherol cyclase: 104098970.
(10) gamma-Tocotrienol <=> alpha-Tocotrienol. S-Adenosyl-L-methionine + gamma-Tocotrienol <=> S-Adenosyl-L-homocysteine + alpha-Tocotrienol (R10491, EC 2.1.1.95). Catalysed by tocopherol O-methyltransferase: 104111647.
(11) From the product of step 7: 6-Geranylgeranyl-2-methylbenzene-1,4-diol <=> delta-Tocotrienol. delta-Tocotrienol <=> 6-Geranylgeranyl-2-methylbenzene-1,4-diol (R10623, EC 5.5.1.24). Catalysed by tocopherol cyclase: 104098970.
(12) delta-Tocotrienol <=> beta-Tocotrienol. S-Adenosyl-L-methionine + delta-Tocotrienol <=> S-Adenosyl-L-homocysteine + beta-Tocotrienol (R10492, EC 2.1.1.95). Catalysed by tocopherol O-methyltransferase: 104111647.

Reaction sequence 9:
(1) beta-D-Glucose 6-phosphate <=> D-Glucono-1,5-lactone 6-phosphate. beta-D-Glucose 6-phosphate + NADP+ <=> D-Glucono-1,5-lactone 6-phosphate + NADPH + H+ (R02736, EC 1.1.1.363, 1.1.1.49). Catalysed by glucose-6-phosphate 1-dehydrogenase: 104090384, 104097150, 104109269, 104120351. Alternatively: beta-D-Glucose 6-phosphate + NAD+ <=> D-Glucono-1,5-lactone 6-phosphate + NADH + H+ (R10907, EC 1.1.1.363). Catalysed by glucose-6-phosphate 1-dehydrogenase: 104090384, 104097150, 104109269, 104120351.
(2) D-Glucono-1,5-lactone 6-phosphate <=> 6-Phospho-D-gluconate. D-Glucono-1,5-lactone 6-phosphate + H2O <=> 6-Phospho-D-gluconate (R02035, EC 3.1.1.31). Catalysed by 6-phosphogluconolactonase: 104086632, 104089920, 104105952, 104105968, 104118733.
(3) 6-Phospho-D-gluconate <=> D-Ribulose 5-phosphate. 6-Phospho-D-gluconate + NADP+ <=> D-Ribulose 5-phosphate + CO2 + NADPH + H+ (R01528, EC 1.1.1.44). Catalysed by 6-phosphogluconate dehydrogenase: 104104573, 104111637, 104117016. Alternatively: 6-Phospho-D-gluconate + NAD+ <=> D-Ribulose 5-phosphate + CO2 + NADH + H+ (R10221, EC 1.1.1.343). Catalysed by 6-phosphogluconate dehydrogenase: 104104573, 104111637, 104117016.
(4) D-Ribulose 5-phosphate <=> D-Xylulose 5-phosphate. Reaction R01529 (104094477, 104108945), as in step 13 of reaction sequence 6.
(5) From the product of step 3: D-Ribulose 5-phosphate <=> D-Ribose 5-phosphate. Reaction R01056 (104097852, 104101606, 104103793, 104118540), as in step 12 of reaction sequence 6.
(6) D-Ribose 5-phosphate + D-Xylulose 5-phosphate <=> Sedoheptulose 7-phosphate + D-Glyceraldehyde 3-phosphate. Reaction R01641 (104088787, 104092676), as in step 11 of reaction sequence 6.
(7) Sedoheptulose 7-phosphate + D-Glyceraldehyde 3-phosphate <=> D-Erythrose 4-phosphate + D-Fructose 6-phosphate. Reaction R08575 (104117284, 104118307), as in step 9 of reaction sequence 6.
(8) D-Erythrose 4-phosphate + D-Xylulose 5-phosphate <=> D-Fructose 6-phosphate + D-Glyceraldehyde 3-phosphate. Reaction R01067 (104088787, 104092676), as in step 7 of reaction sequence 6.
(9) D-Fructose 6-phosphate <=> alpha-D-Glucose 6-phosphate. alpha-D-Glucose 6-phosphate <=> D-Fructose 6-phosphate (R13199, EC 5.3.1.9). Catalysed by glucose-6-phosphate isomerase: 104086554, 104094583.
(10) alpha-D-Glucose 6-phosphate <=> beta-D-Glucose 6-phosphate (R02739, EC 5.1.3.15, 5.3.1.9). Catalysed by glucose-6-phosphate 1-epimerase: 104090501, 104092403, 104095198, 104096049, 104098237, 104115933, 104115991, 104121393; glucose-6-phosphate isomerase: 104086554, 104094583.

Reaction sequence 10:
(1) Pyruvate <=> (S)-2-Acetolactate. (S)-2-Acetolactate + CO2 <=> 2 Pyruvate (R00226, EC 2.2.1.6). Catalysed by acetolactate synthase I/II/III large subunit: 104105070, 104108254; acetolactate synthase I/III small subunit: 104099444, 104116243.
(2) (S)-2-Acetolactate <=> 3-Hydroxy-3-methyl-2-oxobutanoic acid (R05071, EC 1.1.1.86). Catalysed by ketol-acid reductoisomerase: 104106418, 104107098.
(3) 3-Hydroxy-3-methyl-2-oxobutanoic acid => (R)-2,3-Dihydroxy-3-methylbutanoate. (R)-2,3-Dihydroxy-3-methylbutanoate + NADP+ <=> 3-Hydroxy-3-methyl-2-oxobutanoic acid + NADPH + H+ (R04440, EC 1.1.1.86). Catalysed by ketol-acid reductoisomerase: 104106418, 104107098.
Alternative to steps 2-3: (S)-2-Acetolactate => (R)-2,3-Dihydroxy-3-methylbutanoate. (R)-2,3-Dihydroxy-3-methylbutanoate + NADP+ <=> (S)-2-Acetolactate + NADPH + H+ (R04439, EC 1.1.1.86). Catalysed by ketol-acid reductoisomerase: 104106418, 104107098.
(4) (R)-2,3-Dihydroxy-3-methylbutanoate <=> 3-Methyl-2-oxobutanoic acid. (R)-2,3-Dihydroxy-3-methylbutanoate <=> 3-Methyl-2-oxobutanoic acid + H2O (R04441, EC 4.2.1.9). Catalysed by dihydroxy-acid dehydratase: 104109128.
(5) 3-Methyl-2-oxobutanoic acid <=> L-Valine. L-Valine + 2-Oxoglutarate <=> 3-Methyl-2-oxobutanoic acid + L-Glutamate (R01214, EC 2.6.1.42). Catalysed by branched-chain amino acid aminotransferase: 104090227, 104090228, 104093427, 104111592, 104112747, 104120092.
(6) New starting compound: 2-Oxobutanoate <=> (S)-2-Aceto-2-hydroxybutanoate. Pyruvate + 2-Oxobutanoate <=> (S)-2-Aceto-2-hydroxybutanoate + CO2 (R08648, EC 2.2.1.6). Catalysed by acetolactate synthase I/II/III large subunit: 104105070, 104108254; acetolactate synthase I/III small subunit: 104099444, 104116243.
(7) (S)-2-Aceto-2-hydroxybutanoate <=> (R)-3-Hydroxy-3-methyl-2-oxopentanoate (R05069, EC 1.1.1.86). Catalysed by ketol-acid reductoisomerase: 104106418, 104107098.
(8) (R)-3-Hydroxy-3-methyl-2-oxopentanoate => (R)-2,3-Dihydroxy-3-methylpentanoate. (R)-2,3-Dihydroxy-3-methylpentanoate + NADP+ <=> (R)-3-Hydroxy-3-methyl-2-oxopentanoate + NADPH + H+ (R05068, EC 1.1.1.86). Catalysed by ketol-acid reductoisomerase: 104106418, 104107098.
(9) (R)-2,3-Dihydroxy-3-methylpentanoate <=> (S)-3-Methyl-2-oxopentanoic acid. (R)-2,3-Dihydroxy-3-methylpentanoate <=> (S)-3-Methyl-2-oxopentanoic acid + H2O (R05070, EC 4.2.1.9). Catalysed by dihydroxy-acid dehydratase: 104109128.
(10) (S)-3-Methyl-2-oxopentanoic acid <=> L-Isoleucine. L-Isoleucine + 2-Oxoglutarate <=> (S)-3-Methyl-2-oxopentanoic acid + L-Glutamate (R02199, EC 2.6.1.42). Catalysed by branched-chain amino acid aminotransferase: 104090227, 104090228, 104093427, 104111592, 104112747, 104120092.

Reaction sequence 11:
(1) alpha-D-Glucose <=> alpha-D-Glucose 6-phosphate. ATP + alpha-D-Glucose <=> ADP + alpha-D-Glucose 6-phosphate (R01786, EC 2.7.1.1). Catalysed by hexokinase: 104097075, 104100202, 104100898, 104113874, 104114026, 104117042.
(2) alpha-D-Glucose 6-phosphate <=> D-Fructose 6-phosphate. Reaction R13199 (104086554, 104094583), as in step 9 of reaction sequence 9.
(3) D-Fructose 6-phosphate <=> D-Fructose 1,6-bisphosphate. ATP + D-Fructose 6-phosphate <=> ADP + D-Fructose 1,6-bisphosphate (R00756, EC 2.7.1.11). Catalysed by 6-phosphofructokinase 1: 104086233, 104095003, 104097873, 104098423, 104106684, 104110053.
(4) D-Fructose 1,6-bisphosphate <=> Glycerone phosphate + D-Glyceraldehyde 3-phosphate. Reaction R01068 (104089017, 104089863, 104095422, 104106960, 104110146, 104112681, 104113388, 104121119), as in step 5 of reaction sequence 6.
(5) Glycerone phosphate <=> D-Glyceraldehyde 3-phosphate. Reaction R01015 (104085551, 104087877, 104104326, 104113764), as in step 4 of reaction sequence 6.
(6) D-Glyceraldehyde 3-phosphate <=> 3-Phospho-D-glyceroyl phosphate. Reaction R01061 (104084702, 104089828, 104093396, 104100832, 104108680), as in step 3 of reaction sequence 6. Alternatively: Reaction R01063 (104092088, 104119702, 104120913), as in step 3 of reaction sequence 6.
(7) 3-Phospho-D-glyceroyl phosphate <=> 3-Phospho-D-glycerate. Reaction R01512 (104101910, 104109367, 104110429, 104113554), as in step 2 of reaction sequence 6.
(8) 3-Phospho-D-glycerate <=> 2-Phospho-D-glycerate. 2-Phospho-D-glycerate <=> 3-Phospho-D-glycerate (R01518, EC 5.4.2.11, 5.4.2.12). Catalysed by 2,3-bisphosphoglycerate-dependent phosphoglycerate mutase: 104099834, 104113685; 2,3-bisphosphoglycerate-independent phosphoglycerate mutase: 104093817; 2,3-bisphosphoglycerate-dependent phosphoglycerate mutase: 104087060.
(9) 2-Phospho-D-glycerate <=> Phosphoenolpyruvate. 2-Phospho-D-glycerate <=> Phosphoenolpyruvate + H2O (R00658, EC 4.2.1.11). Catalysed by enolase 1/2/3: 104102000, 104105482, 104114313, 104115295.
(10) Phosphoenolpyruvate <=> Pyruvate. ATP + Pyruvate <=> ADP + Phosphoenolpyruvate (R00200, EC 2.7.1.40). Catalysed by pyruvate kinase: 104088963, 104090286, 104092161, 104094846, 104097319, 104097799, 104105453, 104111396, 104117817, 104118004, 104118299.

Reaction sequence 12 (genes listed for only part of it):
(1) Geranylgeranyl diphosphate <=> Prephytoene diphosphate. 2 Geranylgeranyl diphosphate <=> Diphosphate + Prephytoene diphosphate (R02065, EC 2.5.1.32). Catalysed by 15-cis-phytoene synthase: 104084983, 104098801, 104121361.
(2) Prephytoene diphosphate <=> 15-cis-Phytoene. Prephytoene diphosphate <=> Diphosphate + 15-cis-Phytoene (R04218, EC 2.5.1.32). Catalysed by 15-cis-phytoene synthase: 104084983, 104098801, 104121361.
(3) 15-cis-Phytoene <=> 15,9'-dicis-Phytofluene. 15-cis-Phytoene + Plastoquinone <=> 15,9'-dicis-Phytofluene + Plastoquinol (R09653, EC 1.3.5.5). Catalysed by 15-cis-phytoene desaturase: 104107035.
(4) 15,9'-dicis-Phytofluene <=> 9,15,9'-tricis-zeta-Carotene. 15,9'-dicis-Phytofluene + Plastoquinone <=> 9,15,9'-tricis-zeta-Carotene + Plastoquinol (R09654, EC 1.3.5.5). Catalysed by 15-cis-phytoene desaturase: 104107035.
(5) 9,15,9'-tricis-zeta-Carotene <=> 9,9'-dicis-zeta-Carotene (R09655, EC 5.2.1.12). Catalysed by zeta-carotene isomerase: 104121634.
(6) 9,9'-dicis-zeta-Carotene <=> 7,9,9'-tricis-Neurosporene. 9,9'-dicis-zeta-Carotene + Quinone <=> 7,9,9'-tricis-Neurosporene + Hydroquinone (R09656, EC 1.3.5.6). Catalysed by zeta-carotene desaturase: 104085990.
(7) 7,9,9'-tricis-Neurosporene <=> 7,9,7',9'-tetracis-Lycopene. 7,9,9'-tricis-Neurosporene + Quinone <=> 7,9,7',9'-tetracis-Lycopene + Hydroquinone (R09658, EC 1.3.5.6). Catalysed by zeta-carotene desaturase: 104085990.
(8) 7,9,7',9'-tetracis-Lycopene <=> Lycopene (R07512, EC 5.2.1.13). Catalysed by prolycopene isomerase: 104098775.
(9) From the product of step 2: 15-cis-Phytoene <=> all-trans-Phytofluene. Reaction R09692. No gene is listed for this step.
(10) all-trans-Phytofluene <=> all-trans-zeta-Carotene. all-trans-Phytofluene + Acceptor <=> all-trans-zeta-Carotene + Reduced acceptor (R04787, EC 1.3.5.5). Catalysed by 15-cis-phytoene desaturase: 104107035.
(11) all-trans-zeta-Carotene <=> all-trans-Neurosporene. all-trans-zeta-Carotene + Reduced acceptor + Oxygen <=> all-trans-Neurosporene + 2 H2O + Acceptor (R04798, EC 1.3.5.6). Catalysed by zeta-carotene desaturase: 104085990.
(12) all-trans-Neurosporene <=> Lycopene. all-trans-Neurosporene + Reduced acceptor + Oxygen <=> Lycopene + Acceptor + 2 H2O (R04800, EC 1.3.5.6). Catalysed by zeta-carotene desaturase: 104085990.

Reaction sequence 13:
(1) D-Ribulose 1,5-bisphosphate <=> 2-Phosphoglycolate + 3-Phospho-D-glycerate. D-Ribulose 1,5-bisphosphate + Oxygen <=> 3-Phospho-D-glycerate + 2-Phosphoglycolate (R03140, EC 4.1.1.39). Catalysed by ribulose-bisphosphate carboxylase large chain: 117281257, rbcL; ribulose-bisphosphate carboxylase small chain: 104091449, 104098022, 104098023, 104102743, 104103374, 104116317.
(2) 2-Phosphoglycolate <=> Glycolate. 2-Phosphoglycolate + H2O <=> Glycolate + Orthophosphate (R01334, EC 3.1.3.18). Catalysed by phosphoglycolate phosphatase: 104110058, 104120328.
(3) Glycolate + Oxygen <=> Glyoxylate + Hydrogen peroxide (R00475, EC 1.1.3.15). Catalysed by (S)-2-hydroxy-acid oxidase: 104091381, 104095586, 104103666, 104108201, 104111142, 104119186.
(4) Hydrogen peroxide => Oxygen. 2 Hydrogen peroxide <=> Oxygen + 2 H2O (R00009, EC 1.11.1.6). Catalysed by catalase: 104087862, 104093255, 104095967, 104115789.
(5) From the product of step 3: Glyoxylate + L-Glutamate <=> 2-Oxoglutarate + Glycine. Glycine + 2-Oxoglutarate <=> Glyoxylate + L-Glutamate (R00372, EC 2.6.1.4, 2.6.1.44). Catalysed by alanine-glyoxylate transaminase / (R)-3-amino-2-methylpropionate-pyruvate transaminase: 104093720, 104099804, 104109792; alanine-glyoxylate transaminase / serine-glyoxylate transaminase / serine-pyruvate transaminase: 104111654; glutamate--glyoxylate aminotransferase: 104114985, 104115495.
Alternative to step 5: Glyoxylate <=> Glycine. L-Alanine + Glyoxylate <=> Pyruvate + Glycine (R00369, EC 2.6.1.44). Catalysed by alanine-glyoxylate transaminase / (R)-3-amino-2-methylpropionate-pyruvate transaminase: 104093720, 104099804, 104109792; alanine-glyoxylate transaminase / serine-glyoxylate transaminase / serine-pyruvate transaminase: 104111654; glutamate--glyoxylate aminotransferase: 104114985, 104115495.
(6) Glycine <=> L-Serine. 5,10-Methylenetetrahydrofolate + Glycine + H2O <=> Tetrahydrofolate + L-Serine (R00945, EC 2.1.2.1). Catalysed by glycine hydroxymethyltransferase: 104088302, 104093622, 104098257, 104099430, 104100929, 104108859, 104109121, 104109178, 104118614.
(7) L-Serine + Glyoxylate <=> Hydroxypyruvate + Glycine (R00588, EC 2.6.1.45). Catalysed by alanine-glyoxylate transaminase / serine-glyoxylate transaminase / serine-pyruvate transaminase: 104111654.
(8) Hydroxypyruvate <=> D-Glycerate. D-Glycerate + NAD+ <=> Hydroxypyruvate + NADH + H+ (R01388, EC 1.1.1.29, 1.1.1.81). Catalysed by glycerate dehydrogenase: 104105432; glyoxylate/hydroxypyruvate reductase: 104086150, 104116993, 104116994, 104116996. Alternatively: D-Glycerate + NADP+ <=> Hydroxypyruvate + NADPH + H+ (R01392, EC 1.1.1.79, 1.1.1.81). Catalysed by glyoxylate/hydroxypyruvate reductase: 104086150, 104116993, 104116994, 104116996; glyoxylate/succinic semialdehyde reductase: 104105566, 104108864.
(9) D-Glycerate <=> 3-Phospho-D-glycerate. ATP + D-Glycerate <=> ADP + 3-Phospho-D-glycerate (R01514, EC 2.7.1.31). Catalysed by D-glycerate 3-kinase: 104109896.
(10) From the product of step 7: Glycine <=> Ammonia. Glycine + Tetrahydrofolate + NAD+ <=> 5,10-Methylenetetrahydrofolate + Ammonia + CO2 + NADH + H+ (R01221, EC 1.4.1.27). Catalysed by glycine cleavage system P protein (glycine dehydrogenase): 104112706; dihydrolipoyl dehydrogenase: 104087490, 104090358, 104091597, 104098841, 104102072; glycine cleavage system T protein (aminomethyltransferase): 104088159; glycine cleavage system H protein: 104089813, 104090387, 104108258, 104115266.

Reaction sequence 14:
(1) 5-Phospho-alpha-D-ribose 1-diphosphate <=> 1-(5-Phospho-D-ribosyl)-ATP. 1-(5-Phospho-D-ribosyl)-ATP + Diphosphate <=> ATP + 5-Phospho-alpha-D-ribose 1-diphosphate (R01071, EC 2.4.2.17). Catalysed by ATP phosphoribosyltransferase: 104102088.
(2) 1-(5-Phospho-D-ribosyl)-ATP <=> Phosphoribosyl-AMP. 1-(5-Phospho-D-ribosyl)-ATP + H2O <=> Phosphoribosyl-AMP + Diphosphate (R04035, EC 3.6.1.31). Catalysed by phosphoribosyl-AMP cyclohydrolase / phosphoribosyl-ATP pyrophosphohydrolase: 104106370.
(3) Phosphoribosyl-AMP <=> 5-(5-Phospho-D-ribosylaminoformimino)-1-(5-phosphoribosyl)-imidazole-4-carboxamide. Phosphoribosyl-AMP + H2O <=> 5-(5-Phospho-D-ribosylaminoformimino)-1-(5-phosphoribosyl)-imidazole-4-carboxamide (R04037, EC 3.5.4.19). Catalysed by phosphoribosyl-AMP cyclohydrolase / phosphoribosyl-ATP pyrophosphohydrolase: 104106370.
(4) 5-(5-Phospho-D-ribosylaminoformimino)-1-(5-phosphoribosyl)-imidazole-4-carboxamide <=> N-(5'-Phospho-D-1'-ribulosylformimino)-5-amino-1-(5''-phospho-D-ribosyl)-4-imidazolecarboxamide (R04640, EC 5.3.1.16). Catalysed by phosphoribosylformimino-5-aminoimidazole carboxamide ribotide isomerase: 104102484, 104115100.
(5) N-(5'-Phospho-D-1'-ribulosylformimino)-5-amino-1-(5''-phospho-D-ribosyl)-4-imidazolecarboxamide <=> D-erythro-1-(Imidazol-4-yl)glycerol 3-phosphate. N-(5'-Phospho-D-1'-ribulosylformimino)-5-amino-1-(5''-phospho-D-ribosyl)-4-imidazolecarboxamide + L-Glutamine <=> D-erythro-1-(Imidazol-4-yl)glycerol 3-phosphate + 1-(5'-Phosphoribosyl)-5-amino-4-imidazolecarboxamide + L-Glutamate (R04558, EC 4.3.2.10). Catalysed by imidazole glycerol-phosphate synthase: 104100130.
(6) D-erythro-1-(Imidazol-4-yl)glycerol 3-phosphate <=> 3-(Imidazol-4-yl)-2-oxopropyl phosphate. D-erythro-1-(Imidazol-4-yl)glycerol 3-phosphate <=> 3-(Imidazol-4-yl)-2-oxopropyl phosphate + H2O (R03457, EC 4.2.1.19). Catalysed by imidazoleglycerol-phosphate dehydratase: 104088472.
(7) 3-(Imidazol-4-yl)-2-oxopropyl phosphate <=> L-Histidinol phosphate. L-Histidinol phosphate + 2-Oxoglutarate <=> 3-(Imidazol-4-yl)-2-oxopropyl phosphate + L-Glutamate (R03243, EC 2.6.1.9). Catalysed by histidinol-phosphate aminotransferase: 104105751.
(8) L-Histidinol phosphate <=> L-Histidinol. L-Histidinol phosphate + H2O <=> L-Histidinol + Orthophosphate (R03013, EC 3.1.3.15). Catalysed by inositol-phosphate phosphatase / L-galactose 1-phosphate phosphatase / histidinol-phosphatase: 104085856, 104085994, 104099465, 104101224.
(9) L-Histidinol <=> L-Histidinal. L-Histidinol + NAD+ <=> L-Histidinal + NADH + H+ (R03012, EC 1.1.1.23). Catalysed by histidinol dehydrogenase: 104085592, 104099151.
(10) L-Histidinal <=> L-Histidine. L-Histidinal + H2O + NAD+ <=> L-Histidine + NADH + H+ (R01163, EC 1.1.1.23). Catalysed by histidinol dehydrogenase: 104085592, 104099151.

Reaction sequence 15 (genes listed for only part of it):
(1) 5-Phospho-alpha-D-ribose 1-diphosphate + L-Glutamine <=> 5-Phosphoribosylamine. 5-Phosphoribosylamine + Diphosphate + L-Glutamate <=> L-Glutamine + 5-Phospho-alpha-D-ribose 1-diphosphate + H2O (R01072, EC 2.4.2.14). Catalysed by amidophosphoribosyltransferase: 104096577, 104104651.
(2) 5-Phosphoribosylamine <=> 5'-Phosphoribosylglycinamide. ATP + 5-Phosphoribosylamine + Glycine <=> ADP + Orthophosphate + 5'-Phosphoribosylglycinamide (R04144, EC 6.3.4.13). Catalysed by phosphoribosylamine---glycine ligase: 104093275, 104117920.
(3) 5'-Phosphoribosylglycinamide <=> 5'-Phosphoribosyl-N-formylglycinamide. 10-Formyltetrahydrofolate + 5'-Phosphoribosylglycinamide <=> Tetrahydrofolate + 5'-Phosphoribosyl-N-formylglycinamide (R04325, EC 2.1.2.2). Catalysed by phosphoribosylglycinamide formyltransferase: 104109737.
(4) 5'-Phosphoribosyl-N-formylglycinamide <=> 2-(Formamido)-N1-(5'-phosphoribosyl)acetamidine. ATP + 5'-Phosphoribosyl-N-formylglycinamide + L-Glutamine + H2O <=> ADP + Orthophosphate + 2-(Formamido)-N1-(5'-phosphoribosyl)acetamidine + L-Glutamate (R04463, EC 6.3.5.3). Catalysed by phosphoribosylformylglycinamidine synthase: 104120405.
(5) 2-(Formamido)-N1-(5'-phosphoribosyl)acetamidine <=> Aminoimidazole ribotide. ATP + 2-(Formamido)-N1-(5'-phosphoribosyl)acetamidine <=> ADP + Orthophosphate + Aminoimidazole ribotide (R04208, EC 6.3.3.1). Catalysed by phosphoribosylformylglycinamidine cyclo-ligase: 104115492.
(6) Aminoimidazole ribotide <=> 5-Carboxyamino-1-(5-phospho-D-ribosyl)imidazole. Reaction R07404. No gene is listed for this step.
(7) 5-Carboxyamino-1-(5-phospho-D-ribosyl)imidazole <=> 1-(5-Phospho-D-ribosyl)-5-amino-4-imidazolecarboxylate. Reaction R07405. No gene is listed for this step.
Alternative to steps 6-7: Aminoimidazole ribotide <=> 1-(5-Phospho-D-ribosyl)-5-amino-4-imidazolecarboxylate. 1-(5-Phospho-D-ribosyl)-5-amino-4-imidazolecarboxylate <=> Aminoimidazole ribotide + CO2 (R04209, EC 4.1.1.21). Catalysed by phosphoribosylaminoimidazole carboxylase: 104116449.
(8) 1-(5-Phospho-D-ribosyl)-5-amino-4-imidazolecarboxylate <=> 1-(5'-Phosphoribosyl)-5-amino-4-(N-succinocarboxamide)-imidazole. ATP + 1-(5-Phospho-D-ribosyl)-5-amino-4-imidazolecarboxylate + L-Aspartate <=> ADP + Orthophosphate + 1-(5'-Phosphoribosyl)-5-amino-4-(N-succinocarboxamide)-imidazole (R04591, EC 6.3.2.6). Catalysed by phosphoribosylaminoimidazole-succinocarboxamide synthase: 104089770.
(9) 1-(5'-Phosphoribosyl)-5-amino-4-(N-succinocarboxamide)-imidazole <=> 1-(5'-Phosphoribosyl)-5-amino-4-imidazolecarboxamide. 1-(5'-Phosphoribosyl)-5-amino-4-(N-succinocarboxamide)-imidazole <=> Fumarate + 1-(5'-Phosphoribosyl)-5-amino-4-imidazolecarboxamide (R04559, EC 4.3.2.2). Catalysed by adenylosuccinate lyase: 104086292.
(10) 1-(5'-Phosphoribosyl)-5-amino-4-imidazolecarboxamide <=> 1-(5'-Phosphoribosyl)-5-formamido-4-imidazolecarboxamide. 10-Formyltetrahydrofolate + 1-(5'-Phosphoribosyl)-5-amino-4-imidazolecarboxamide <=> Tetrahydrofolate + 1-(5'-Phosphoribosyl)-5-formamido-4-imidazolecarboxamide (R04560, EC 2.1.2.3). Catalysed by phosphoribosylaminoimidazolecarboxamide formyltransferase / IMP cyclohydrolase: 104110552.
(11) 1-(5'-Phosphoribosyl)-5-formamido-4-imidazolecarboxamide <=> IMP. IMP + H2O <=> 1-(5'-Phosphoribosyl)-5-formamido-4-imidazolecarboxamide (R01127, EC 3.5.4.10). Catalysed by phosphoribosylaminoimidazolecarboxamide formyltransferase / IMP cyclohydrolase: 104110552.

Reaction sequence 16 (genes listed for only part of it):
(1) L-Methionine <=> S-Adenosyl-L-methionine. Orthophosphate + Diphosphate + S-Adenosyl-L-methionine <=> ATP + L-Methionine + H2O (R00177, EC 2.5.1.6). Catalysed by S-adenosylmethionine synthetase: 104087158, 104092238, 104103064, 104103657, 104104053, 104109902, 104116799.
(2) S-Adenosyl-L-methionine <=> S-Adenosylmethioninamine. S-Adenosyl-L-methionine + H+ <=> S-Adenosylmethioninamine + CO2 (R00178, EC 4.1.1.50). Catalysed by S-adenosylmethionine decarboxylase: 104086330, 104097743, 104110545, 104112877, 104113965, 104116362.
(3) S-Adenosylmethioninamine <=> 5'-Methylthioadenosine. S-Adenosylmethioninamine + Putrescine <=> 5'-Methylthioadenosine + Spermidine (R01920, EC 2.5.1.16). Catalysed by spermidine synthase: 104089202, 104114765, 104120998.
(4) 5'-Methylthioadenosine <=> 5-Methylthio-D-ribose. 5'-Methylthioadenosine + H2O <=> Adenine + 5-Methylthio-D-ribose (R01401, EC 3.2.2.16). Catalysed by 5'-methylthioadenosine nucleosidase: 104112984.
(5) 5-Methylthio-D-ribose <=> S-Methyl-5-thio-D-ribose 1-phosphate. ATP + 5-Methylthio-D-ribose <=> ADP + S-Methyl-5-thio-D-ribose 1-phosphate (R04143, EC 2.7.1.100). Catalysed by 5-methylthioribose kinase: 104086788.
(6) S-Methyl-5-thio-D-ribose 1-phosphate <=> S-Methyl-5-thio-D-ribulose 1-phosphate (R04420, EC 5.3.1.23). Catalysed by methylthioribose-1-phosphate isomerase: 104117747.
(7) S-Methyl-5-thio-D-ribulose 1-phosphate <=> 2,3-Diketo-5-methylthiopentyl-1-phosphate. S-Methyl-5-thio-D-ribulose 1-phosphate <=> 2,3-Diketo-5-methylthiopentyl-1-phosphate + H2O (R07392, EC 4.2.1.109). Catalysed by methylthioribulose 1-phosphate dehydratase / enolase-phosphatase E1: 104103796, 104113164.
(8) 2,3-Diketo-5-methylthiopentyl-1-phosphate <=> 2-Hydroxy-3-keto-5-methylthiopentenyl-1-phosphate. Reaction R07393. No gene is listed for this step.
(9) 2-Hydroxy-3-keto-5-methylthiopentenyl-1-phosphate <=> 1,2-Dihydroxy-5-(methylthio)pent-1-en-3-one. Reaction R07394. No gene is listed for this step.
Alternative to steps 8-9: 2,3-Diketo-5-methylthiopentyl-1-phosphate <=> 1,2-Dihydroxy-5-(methylthio)pent-1-en-3-one. 2,3-Diketo-5-methylthiopentyl-1-phosphate + H2O <=> 1,2-Dihydroxy-5-(methylthio)pent-1-en-3-one + Orthophosphate (R07395, EC 3.1.3.77). Catalysed by methylthioribulose 1-phosphate dehydratase / enolase-phosphatase E1: 104103796, 104113164.
(10) 1,2-Dihydroxy-5-(methylthio)pent-1-en-3-one <=> 4-Methylthio-2-oxobutanoic acid. 1,2-Dihydroxy-5-(methylthio)pent-1-en-3-one + Oxygen <=> 4-Methylthio-2-oxobutanoic acid + Formate (R07364, EC 1.13.11.54). Catalysed by 1,2-dihydroxy-3-keto-5-methylthiopentene dioxygenase: 104085049, 104100931, 108945948.

The pathway described above: Metabolic pathways - Nicotiana tomentosiformis
KEGG pathway nto01100
